One subsystem of AGORA2 Shigella sonnei 3233 85, a genome-scale metabolic model of Shigella sonnei 3233 85, version 2.01: 181 reactions and 1 gene.

- 1-hydroxy S-ibuprofen-glucuronide + H2O -> 1-hydroxy S-ibuprofen + D-glucuronate + H+ in the cytosol. 1-hydroxy S-ibuprofen beta-glucuronidase, encoded by 766163.3.1700_56.peg.
- 1-OH-midazolam-glucuronide + H2O -> 1-OH-midazolam + D-glucuronate in the cytosol. 1-OH-midazolam-glucuronide beta-glucuronidase, encoded by 766163.3.1700_56.peg.
- 2-hydroxy-atorvastatin-acyl-glucuronide + H2O -> 2-hydroxy-atorvastatin-acid / ortho-hydroxy-atorvastatin acid + D-glucuronate + H+ in the cytosol. 2-hydroxy-atorvastatin-acyl-glucuronide beta-glucuronidase, encoded by 766163.3.1700_56.peg.
- 2-hydroxy-atorvastatin-lactone-glucuronide + H2O -> 2-hydroxy-atorvastatin-lactone / ortho-hydroxy-atorvastatin lactone + D-glucuronate in the cytosol. 2-hydroxy-atorvastatin-lactone-glucuronide beta-glucuronidase, encoded by 766163.3.1700_56.peg.
- 2-hydroxy S-ibuprofen-glucuronide + H2O -> 2-hydroxy-S-ibuprofen + D-glucuronate + H+ in the cytosol. 2-hydroxy-S-ibuprofen beta-glucuronidase, encoded by 766163.3.1700_56.peg.
- 2-Hydroxy Carbamazepine Glucuronide + H2O -> 2-Hydroxycarbamazepine + D-glucuronate in the cytosol. 2-Hydroxy Carbamazepine Glucuronide beta-glucuronidase, encoded by 766163.3.1700_56.peg.
- 2-Hydroxymetronidazole Glucuronide + H2O -> 2-Hydroxymetronidazole + D-glucuronate in the cytosol. 2-Hydroxymetronidazole Glucuronide beta-glucuronidase, encoded by 766163.3.1700_56.peg.
- 3-hydroxy S-ibuprofen-glucuronide + H2O -> 3-hydroxy S-ibuprofen + D-glucuronate + H+ in the cytosol. 3-hydroxy S-ibuprofen beta-glucuronidase, encoded by 766163.3.1700_56.peg.
- 3-Hydroxy Carbamazepine Glucuronide + H2O -> 3-Hydroxycarbamazepine + D-glucuronate in the cytosol. 3-Hydroxy Carbamazepine Glucuronide beta-glucuronidase, encoded by 766163.3.1700_56.peg.
- 3-Hydroxydesloratadine Glucuronide + H2O -> 3-Hydroxydesloratadine + D-glucuronate in the cytosol. 3-Hydroxydesloratadine Glucuronide beta-glucuronidase, encoded by 766163.3.1700_56.peg.
- 3-Hydroxy N-Desethylamiodarone Glucuronide (3-Hydroxy_MDEA_Glc) (M15) + H2O -> 3-Hydroxy N-Desethylamiodarone (3-Hydroxy_MDEA) (M8) + D-glucuronate in the cytosol. 3-Hydroxy N-Desethylamiodarone Glucuronide (3-Hydroxy_MDEA_Glc) (M15) beta-glucuronidase, encoded by 766163.3.1700_56.peg.
- 3-Hydroxymorphinan O-Glucuronide + H2O -> 3-Hydroxymorphinan + D-glucuronate in the cytosol. 3-Hydroxymorphinan O-Glucuronide beta-glucuronidase, encoded by 766163.3.1700_56.peg.
- 4-Dehydroxytempol 1-O-Glucuronide + H2O -> 4-Dehydroxytempol + D-glucuronate + H+ in the cytosol. 4-Dehydroxytempol 1-O-Glucuronide beta-glucuronidase, encoded by 766163.3.1700_56.peg.
- 4-OH-midazolam-glucuronide + H2O -> 4-OH-midazolam + D-glucuronate in the cytosol. 4-OH-midazolam-glucuronide beta-glucuronidase, encoded by 766163.3.1700_56.peg.
- 4-Hydroxydiclofenac Glucuronide + H2O -> 4-Hydroxydiclofenac + D-glucuronate + H+ in the cytosol. 4-Hydroxydiclofenac Glucuronide beta-glucuronidase, encoded by 766163.3.1700_56.peg.
- 4-Hydroxybenzyl Ketoprofen Glucuronide + H2O -> 4-Hydroxybenzyl Ketoprofen + D-glucuronate + H+ in the cytosol. 4-Hydroxybenzyl Ketoprofen Glucuronide beta-glucuronidase, encoded by 766163.3.1700_56.peg.
- 4-Hydroxy Levamisole Glucuronide + H2O -> 4-Hydroxy Levamisole (M1) + D-glucuronate in the cytosol. 4-Hydroxy Levamisole Glucuronide beta-glucuronidase, encoded by 766163.3.1700_56.peg.
- 4-Hydroxymethamphetamine Glucuronide + H2O -> 4-Hydroxymethamphetamine + D-glucuronate + H+ in the cytosol. 4-Hydroxymethamphetamine Glucuronide beta-glucuronidase, encoded by 766163.3.1700_56.peg.
- 4-Hydroxypropranolol Glucuronide + H2O -> 4-Hydroxypropanolol + D-glucuronate in the cytosol. 4-Hydroxypropranolol Glucuronide beta-glucuronidase, encoded by 766163.3.1700_56.peg.
- 4-Hydroxy Triazolam Glucuronide + H2O -> 4-Hydroxytriazolam + D-glucuronate in the cytosol. 4-Hydroxy Triazolam Glucuronide beta-glucuronidase, encoded by 766163.3.1700_56.peg.
- 4-Hydroxyvoriconazole Glucuronide + H2O -> 4-Hydroxyvoriconazole + D-glucuronate + H+ in the cytosol. 4-Hydroxyvoriconazole Glucuronide beta-glucuronidase, encoded by 766163.3.1700_56.peg.
- 5-hydroxy-fluvastatin-glucuronide + H2O -> 5-hydroxy-fluvastatin + D-glucuronate in the cytosol. 5-hydroxy-fluvastatin-glucuronide beta-glucuronidase, encoded by 766163.3.1700_56.peg.
- 5-Hydroxy-Sulfapyridine-O-Glucuronide + H2O -> 5-Hydroxy-Sulfapyridine + D-glucuronate + H+ in the cytosol. 5-Hydroxy-Sulfapyridine-O-Glucuronide beta-glucuronidase, encoded by 766163.3.1700_56.peg.
- 6-beta-OH-gliclazide-glucuronide + H2O -> 6-beta-OH-gliclazide + D-glucuronate in the cytosol. 6-beta-OH-gliclazide-glucuronide beta-glucuronidase, encoded by 766163.3.1700_56.peg.
- 6-hydroxy-fluvastatin-glucuronide + H2O -> 6-hydroxy-fluvastatin + D-glucuronate in the cytosol. 6-hydroxy-fluvastatin-glucuronide beta-glucuronidase, encoded by 766163.3.1700_56.peg.
- 7-beta-OH-gliclazide-glucuronide + H2O -> 7-beta-OH-gliclazide + D-glucuronate in the cytosol. 7-beta-OH-gliclazide beta-glucuronidase, encoded by 766163.3.1700_56.peg.
- 7-hydroxy-Efavirenz Glucuronide + H2O -> 7-hydroxy-Efavirenz + D-glucuronate + H+ in the cytosol. 7-hydroxy-Efavirenz Glucuronide beta-glucuronidase, encoded by 766163.3.1700_56.peg.
- 8,14-Dihydroxyefavirenz Glucuronide + H2O -> 8,14-Dihydroxyefavirenz + D-glucuronate + H+ in the cytosol. 8 14-Dihydroxyefavirenz Glucuronide beta-glucuronidase, encoded by 766163.3.1700_56.peg.
- 8-hydroxy-Efavirenz Glucuronide + H2O -> 8-hydroxy-Efavirenz + D-glucuronate + H+ in the cytosol. 8-hydroxy-Efavirenz Glucuronide beta-glucuronidase, encoded by 766163.3.1700_56.peg.
- Acetaminophen glucuronide + H2O -> acetaminophen/ paracetamol + D-glucuronate in the cytosol. Acetaminophen glucuronide beta-glucuronidase, encoded by 766163.3.1700_56.peg.
- Acetaminophen Glucuronide + H2O -> acetaminophen/ paracetamol + D-glucuronate in the cytosol. Acetaminophen Glucuronide beta-glucuronidase, encoded by 766163.3.1700_56.peg.
- Acetyl 4-Aminobenzoylglycine Glucuronide + H2O -> Acetyl 4-Aminobenzoylglycine + D-glucuronate in the cytosol. Acetyl 4-Aminobenzoylglycine Glucuronide beta-glucuronidase, encoded by 766163.3.1700_56.peg.
- O2 [periplasm] + R788 (Fostamatinib) [periplasm] -> CO2 [periplasm] + H+ [cytosol] + phosphate [cytosol] + R406 [periplasm]. Glycerone Phosphate Phosphohydrolase (Fostamatinib), periplasmatic, no gene assigned.
- 4-Hydroxyalprazolam Glucuronide + H2O -> 4-Hydroxyalprazolam + D-glucuronate in the cytosol. 4-Hydroxyalprazolam Glucuronide beta-glucuronidase, encoded by 766163.3.1700_56.peg.
- Alpha-Hydroxyalprazolam Glucuronide + H2O -> Alpha-Hydroxyalprazolam + D-glucuronate in the cytosol. Alpha-Hydroxyalprazolam Glucuronide beta-glucuronidase, encoded by 766163.3.1700_56.peg.
- Desmethylalfentanil Glucuronide (AM14 Glucuronide) + H2O -> Desmethylalfentanil (AM14) + D-glucuronate + H+ in the cytosol. Desmethylalfentanil Glucuronide (AM14 Glucuronide) beta-glucuronidase, encoded by 766163.3.1700_56.peg.
- AM1c-glucuronide (cyclosporine) + H2O -> AM1c (cyclosporine) + D-glucuronate in the cytosol. AM1c-glucuronide (cyclosporine) beta-glucuronidase, encoded by 766163.3.1700_56.peg.
- N-(4-Hydroxyphenyl)Propanamide Glucuronide (AM5 Glucuronide) + H2O -> N-(4-Hydroxyphenyl)Propanamide (AM5) + D-glucuronate + H+ in the cytosol. N-(4-Hydroxyphenyl)Propanamide Glucuronide (AM5 Glucuronide) beta-glucuronidase, encoded by 766163.3.1700_56.peg.
- Desmethylnoralfentanil Glucuronide (AM6 Glucuronide) + H2O -> Desmethylnoralfentanil (AM6) + D-glucuronate + H+ in the cytosol. Desmethylnoralfentanil Glucuronide (AM6 Glucuronide) beta-glucuronidase, encoded by 766163.3.1700_56.peg.
- Carboxylamiodarone Glucuronide (M19) + H2O -> Carboxylamiodarone (M12) + D-glucuronate + H+ in the cytosol. Carboxylamiodarone Glucuronide (M19) beta-glucuronidase, encoded by 766163.3.1700_56.peg.
- Amiodarone Glucuronide (M16) + H2O -> Amiodarone + D-glucuronate + H+ in the cytosol. Amiodarone Glucuronide (M16) beta-glucuronidase, encoded by 766163.3.1700_56.peg.
- Amantadine M6 Glucuronide + H2O -> Oxidation Product Of M3 M6 + D-glucuronate in the cytosol. Amantadine M6 Glucuronide beta-glucuronidase, encoded by 766163.3.1700_56.peg.
- 4-Aminobenzoylglycine Glucuronide + H2O -> 4-Aminobenzoylglycine + D-glucuronate in the cytosol. 4-Aminobenzoylglycine Glucuronide beta-glucuronidase, encoded by 766163.3.1700_56.peg.
- atorvastatin-acyl-glucuronide / G2 -> atorvastatin-lactone + D-glucuronate in the cytosol. atorvastatin-acyl-glucuronide / G2 beta-glucuronidase, encoded by 766163.3.1700_56.peg.
- atorvastatin-ether-glucuronide -G1 + 2 H2O -> atorvastatin-acid + 2 D-glucuronate in the cytosol. atorvastatin-ether-glucuronide -G1 beta-glucuronidase, encoded by 766163.3.1700_56.peg.
- atorvastatin-lactone-ether-glucuronide / G3 + H2O -> atorvastatin-lactone + D-glucuronate in the cytosol. atorvastatin-lactone-ether-glucuronide / G3 beta-glucuronidase, encoded by 766163.3.1700_56.peg.
- Bis-(P-Hydroxy-Phenyl)-Pyridyl-2-Methane Glucuronide + H2O -> (Bis-(P-Hydroxyphenyl)-Pyridyl-2-Methane + D-glucuronate + H+ in the cytosol. Bis-(P-Hydroxy-Phenyl)-Pyridyl-2-Methane Glucuronide beta-glucuronidase, encoded by 766163.3.1700_56.peg.
- BILR M10 + H2O -> BILR 355 + D-glucuronate + H+ in the cytosol. BILR M10 beta-glucuronidase, encoded by 766163.3.1700_56.peg.
- BILR M12 + H2O -> BILR M7 + D-glucuronate + H+ in the cytosol. BILR M12 beta-glucuronidase, encoded by 766163.3.1700_56.peg.
- BILR M15 + H2O -> BILR M14 + D-glucuronate + H+ in the cytosol. BILR M15 beta-glucuronidase, encoded by 766163.3.1700_56.peg.
- BILR M16 + H2O -> BILR 355 + D-glucuronate + H+ in the cytosol. BILR M16 beta-glucuronidase, encoded by 766163.3.1700_56.peg.
- Bosentan Glucuronide + H2O -> Bosentan + D-glucuronate + H+ in the cytosol. Bosentan Glucuronide beta-glucuronidase, encoded by 766163.3.1700_56.peg.
- Benzoic Acid Glucuronide + H2O -> benzoate + D-glucuronate + H+ in the cytosol. Benzoic Acid Glucuronide beta-glucuronidase, encoded by 766163.3.1700_56.peg.
- Chloramphenicol [periplasm] + H+ [cytosol] + NADPH [cytosol] <-> H2O [cytosol] + NADP+ [cytosol] + Nitrosochloramphenicol [periplasm]. Chloramphenicol Microbiota nitroreduction, periplasmatic, no gene assigned.
- S-carboxy ibuprofen glucuronide + H2O -> S-carboxy ibuprofen + D-glucuronate + H+ in the cytosol. S-carboxy ibuprofen beta-glucuronidase, encoded by 766163.3.1700_56.peg.
- Carbamazepine Glucuronide + H2O -> Carbamazepine + D-glucuronate in the cytosol. Carbamazepine Glucuronide beta-glucuronidase, encoded by 766163.3.1700_56.peg.
- 4 H+ [cytosol] + 0.5 O2 [cytosol] + Ubiquinol-8 [cytosol] -> H2O [cytosol] + 4 H+ [periplasm] + Ubiquinone-8 [cytosol]. Cytochrome Cbb3 oxidase (Ubiquinol), periplasmatic, no gene assigned.
- CD6168 Glucuronide + H2O -> CD6168 + D-glucuronate + 2 H+ in the cytosol. CD6168 Glucuronide beta-glucuronidase, encoded by 766163.3.1700_56.peg.
- Chloramphenicol 3-Glucuronide + H2O -> Chloramphenicol + D-glucuronate in the cytosol. Chloramphenicol 3-Glucuronide beta-glucuronidase, encoded by 766163.3.1700_56.peg.
- Carboxycelecoxib Glucuronide + H2O -> Carboxycelecoxib + D-glucuronate + H+ in the cytosol. Carboxycelecoxib Glucuronide beta-glucuronidase, encoded by 766163.3.1700_56.peg.
- Celecoxib Glucuronide + H2O -> Celecoxib + D-glucuronate in the cytosol. Celecoxib Glucuronide beta-glucuronidase, encoded by 766163.3.1700_56.peg.
- Clopidogrel Acyl-Beta-D-Glucuronide + H2O -> Clopidogrel Carboxylic Acid + D-glucuronate in the cytosol. Clopidogrel Acyl-Beta-D-Glucuronide beta-glucuronidase, encoded by 766163.3.1700_56.peg.
- cerivastatin-M1-glucuronide + H2O -> cerivastatin-M1 + D-glucuronate in the cytosol. cerivastatin-M1-glucuronide beta-glucuronidase, encoded by 766163.3.1700_56.peg.
- cerivastatin-M23-glucuronide + H2O -> cerivastatin-M23 + D-glucuronate in the cytosol. cerivastatin-M23-glucuronide beta-glucuronidase, encoded by 766163.3.1700_56.peg.
- Clonazepam [periplasm] + 3 H+ [cytosol] + 3 NADPH [cytosol] <-> 7-Aminoclonazepam [periplasm] + 2 H2O [cytosol] + 3 NADP+ [cytosol]. Clonazepam Microbiota nitroreduction, periplasmatic, no gene assigned.
- Deaminated Amiodarone Glucuronide (M14) + H2O -> Deaminated Amiodarone (M5) + D-glucuronate in the cytosol. Deaminated Amiodarone Glucuronide (M14) beta-glucuronidase, encoded by 766163.3.1700_56.peg.
- Diclofenac Acyl Glucuronide + H2O -> Diclofenac + D-glucuronate + H+ in the cytosol. Diclofenac Acyl Glucuronide beta-glucuronidase, encoded by 766163.3.1700_56.peg.
- Di-N-Desethylamiodarone Glucuronide Conjugate (DDEA_Glc) + H2O -> Di-N-Desethylamiodarone (DDEA) + D-glucuronate in the cytosol. Di-N-Desethylamiodarone Glucuronide Conjugate (DDEA_Glc) beta-glucuronidase, encoded by 766163.3.1700_56.peg.
- Desmethylastemozole Glucuronide + H2O -> Desmethylastemizole + D-glucuronate in the cytosol. Desmethylastemozole Glucuronide beta-glucuronidase, encoded by 766163.3.1700_56.peg.
- Digoxin 16-Glucuronide + H2O -> Digoxin + D-glucuronate + H+ in the cytosol. Digoxin 16-Glucuronide beta-glucuronidase, encoded by 766163.3.1700_56.peg.
- Deleobuvir Glucuronide + H2O -> Deleobuvir + D-glucuronate + 2 H+ in the cytosol. Deleobuvir Glucuronide beta-glucuronidase, encoded by 766163.3.1700_56.peg.
- Donepezil Metabolite M11 + H2O -> 6-O-Desmethyldonepezil + D-glucuronate in the cytosol. Donepezil Metabolite M11 beta-glucuronidase, encoded by 766163.3.1700_56.peg.
- Donepezil Metabolite M12 + H2O -> 5-O-Desmethyl Donepezil + D-glucuronate in the cytosol. Donepezil Metabolite M12 beta-glucuronidase, encoded by 766163.3.1700_56.peg.
- Donepezil Metabolite M13 + H2O -> Donepezil Metabolite M9 + D-glucuronate in the cytosol. Donepezil Metabolite M13 beta-glucuronidase, encoded by 766163.3.1700_56.peg.
- Donepezil Metabolite M14 + H2O -> Donepezil Metabolite M9 + D-glucuronate in the cytosol. Donepezil Metabolite M14 beta-glucuronidase, encoded by 766163.3.1700_56.peg.
- Etravarine Dihydroxylated Glucuronide + H2O -> Etravarine Dihydroxylated (M4, M5, M6) + D-glucuronate + H+ in the cytosol. Etravarine Dihydroxylated Glucuronide beta-glucuronidase, encoded by 766163.3.1700_56.peg.
- Dihydroxyvoriconazole Glucuronide + H2O -> Dihydroxyvoriconazole + D-glucuronate + H+ in the cytosol. Dihydroxyvoriconazole Glucuronide beta-glucuronidase, encoded by 766163.3.1700_56.peg.
- Dextrorphan O-Glucuronide + H2O -> Dextrorphan + D-glucuronate + H+ in the cytosol. Dextrorphan O-Glucuronide beta-glucuronidase, encoded by 766163.3.1700_56.peg.
- Efavirenz Glucuronide + H2O -> Efavirenz + D-glucuronate + H+ in the cytosol. Efavirenz Glucuronide beta-glucuronidase, encoded by 766163.3.1700_56.peg.
- Eltrombopag Glucuronide (M2) + H2O -> Eltrombopag + D-glucuronate + H+ in the cytosol. Eltrombopag Glucuronide (M2) beta-glucuronidase, encoded by 766163.3.1700_56.peg.
- Eltrombopag M4 (Glucuronide Conjugate) + H2O -> D-glucuronate + H+ + Sb_Y (Intermediate Of M4) in the cytosol. Eltrombopag M4 (Glucuronide Conjugate) beta-glucuronidase, encoded by 766163.3.1700_56.peg.
- 17beta-estradiol 3-glucosiduronic acid + H2O -> Estradiol c + D-glucuronate + H+ in the cytosol. Estradiol-17-glucuronide beta-glucuronidase, encoded by 766163.3.1700_56.peg.
- 16-Glucuronide-estriol + H2O -> Estriol c + D-glucuronate + H+ in the cytosol. Estriol-16-glucuronide beta-glucuronidase, encoded by 766163.3.1700_56.peg.
- estrone 3-glucosiduronic acid + H2O -> Estrone cytosol + D-glucuronate + H+ in the cytosol. Estrone-3-glucuronide beta-glucuronidase, encoded by 766163.3.1700_56.peg.
- Ezetimibe Glucuronide + H2O -> Ezetimibe + D-glucuronate in the cytosol. Ezetimibe Glucuronide beta-glucuronidase, encoded by 766163.3.1700_56.peg.
- 5-Fluorocytosine + H2O + H+ -> 5-Fluorouracil + Ammonium in the periplasm. Cytosine Deaminase (5-Fluorocytosine), periplasmatic, no gene assigned.
- fluvstatin-glucuronide + H2O -> fluvastatin + D-glucuronate in the cytosol. fluvstatin-glucuronide beta-glucuronidase, encoded by 766163.3.1700_56.peg.
- des-isopropyl-dihydro-fluvastatin-tetranor-glucuronide + H2O -> des-isopropyl-dihydro-fluvastatin-tetranor + D-glucuronate in the cytosol. des-isopropyl-dihydro-fluvastatin-tetranor-glucuronide beta-glucuronidase, encoded by 766163.3.1700_56.peg.
- Galantamine Glucuronide + H2O -> D-glucuronate + Galantamine in the cytosol. Galantamine Glucuronide beta-glucuronidase, encoded by 766163.3.1700_56.peg.
- Gemfibrozil 1-O-Beta-Glucuronide + H2O -> D-glucuronate + Gemfibrozil + H+ in the cytosol. Gemfibrozil 1-O-Beta-Glucuronide beta-glucuronidase, encoded by 766163.3.1700_56.peg.
- M3 Glucuronide + H2O -> D-glucuronate + Gemfibrozil M3 (Benzoic Acid Metabolite) + H+ in the cytosol. M3 Glucuronide beta-glucuronidase, encoded by 766163.3.1700_56.peg.
- M2 Glucuronide + H2O -> D-glucuronate + Gemfibrozil M2 (Benzyl Alcohol Metabolite) + H+ in the cytosol. M2 Glucuronide beta-glucuronidase, encoded by 766163.3.1700_56.peg.
- M1 Glucuronide + H2O -> D-glucuronate + Gemfibrozil M1 (4-Ring Hydroxylated Metabolite) + H+ in the cytosol. M1 Glucuronide beta-glucuronidase, encoded by 766163.3.1700_56.peg.
- glucuronide-thiomethyl-acetaminophen conjugate + H2O -> D-glucuronate + thiomethyl-conjugate-acetaminophen in the cytosol. glucuronide-thiomethyl-acetaminophen conjugate beta-glucuronidase, encoded by 766163.3.1700_56.peg.
- ATP [cytosol] + H2O [cytosol] + potassium [periplasm] -> ADP [cytosol] + H+ [periplasm] + potassium [cytosol] + phosphate [cytosol]. H+/K+ Gastric/Non-Gastric P-ATPase And ABC ATPase, periplasmatic (EC 3.6.3.10, 3.6.3.12), no gene assigned.
- H2O + Hesperetin 3,7-Diglucuronide -> D-glucuronate + Hesperetin 7-O-Glucuronide (Aglycone Of Hesperidin) in the cytosol. Hesperetin 3 7-Diglucuronide beta-glucuronidase, encoded by 766163.3.1700_56.peg.
- H2O + Hesperetin 7-O-Glucuronide (Aglycone Of Hesperidin) -> D-glucuronate + Hesperetin in the cytosol. Hesperetin 7-O-Glucuronide (Aglycone Of Hesperidin) beta-glucuronidase, encoded by 766163.3.1700_56.peg.
- H2O + Hesperetin 3,7-Diglucuronide -> D-glucuronate + Hesperetin 3-O-Glucuronide (Aglycone Of Hesperidin) in the cytosol. Hesperetin 3 7-Diglucuronide beta-glucuronidase, encoded by 766163.3.1700_56.peg.
- H2O + Hesperetin 3-O-Glucuronide (Aglycone Of Hesperidin) -> D-glucuronate + Hesperetin in the cytosol. Hesperetin 3-O-Glucuronide (Aglycone Of Hesperidin) beta-glucuronidase, encoded by 766163.3.1700_56.peg.
- H2O + Hesperetin 3-O-Glucuronide 7-Sulfate -> D-glucuronate + H+ + Hesperetin 7-O-Sulfate in the cytosol. Hesperetin 3-O-Glucuronide 7-Sulfate beta-glucuronidase, encoded by 766163.3.1700_56.peg.
- H2O + Hesperetin 7-O-Glucuronide 3-Sulfate -> D-glucuronate + H+ + Hesperetin 3-O-Sulfate in the cytosol. Hesperetin 7-O-Glucuronide 3-Sulfate beta-glucuronidase, encoded by 766163.3.1700_56.peg.
- H2O + ibuprofen acyl glucuronide -> D-glucuronate + H+ + ibuprofen-S in the cytosol. ibuprofen acyl glucuronide beta-glucuronidase, encoded by 766163.3.1700_56.peg.
- H2O + Indomethacin Glucuronide -> D-glucuronate + H+ + Indomethacin in the cytosol. Indomethacin Glucuronide beta-glucuronidase, encoded by 766163.3.1700_56.peg.
- H2O + Indanyl Glucuronide M1 -> D-glucuronate + H+ + Indinavir in the cytosol. Indanyl Glucuronide M1 beta-glucuronidase, encoded by 766163.3.1700_56.peg.
- H2O + Isosorbide 5-Mononitrate 2-Beta-D-Glucuronide -> D-glucuronate + Isosorbide 5-Mononitrate in the cytosol. Isosorbide 5-Mononitrate 2-Beta-D-Glucuronide beta-glucuronidase, encoded by 766163.3.1700_56.peg.
- H2O + Ketoprofen Glucuronide -> D-glucuronate + H+ + Ketoprofen (2-(3-Benzoylphenyl)Propionic Acid) in the cytosol. Ketoprofen Glucuronide beta-glucuronidase, encoded by 766163.3.1700_56.peg.
- H2O + Losartan-N1-glucuronide -> D-glucuronate + H+ + Losartan in the cytosol. Losartan-N1-glucuronide beta-glucuronidase, encoded by 766163.3.1700_56.peg.
- H2O + Losartan-M4 (glucuronide derivative) -> D-glucuronate + H+ + Losartan-E3174/ losartan-M6 in the cytosol. Losartan-M4 (glucuronide derivative) beta-glucuronidase, encoded by 766163.3.1700_56.peg.
- H2O + Losartan-N2-glucuronide / Losartan-M7 -> D-glucuronate + H+ + Losartan in the cytosol. Losartan-N2-glucuronide / Losartan-M7 beta-glucuronidase, encoded by 766163.3.1700_56.peg.
- H2O + Midazolam-Glucuronide -> D-glucuronate + H+ + Midazolam in the cytosol. Midazolam-glucuronide beta-glucuronidase, encoded by 766163.3.1700_56.peg.
- H2O + Midazolam Glucuronide -> D-glucuronate + Midazolam in the cytosol. Midazolam Glucuronide beta-glucuronidase, encoded by 766163.3.1700_56.peg.
- H2O + Misonidazole Glucuronide -> D-glucuronate + Misonidazole in the cytosol. Misonidazole Glucuronide beta-glucuronidase, encoded by 766163.3.1700_56.peg.
- H2O + Morphine 3-Glucuronide -> D-glucuronate + H+ + Morphine in the cytosol. Morphine 3-Glucuronide beta-glucuronidase, encoded by 766163.3.1700_56.peg.
- H2O + Morphine 6-Glucuronide -> D-glucuronate + H+ + Morphine in the cytosol. Morphine 6-Glucuronide beta-glucuronidase, encoded by 766163.3.1700_56.peg.
- H2O + Metronidazole Beta-D-Glucuronide -> D-glucuronate + Metronidazole in the cytosol. Metronidazole Beta-D-Glucuronide beta-glucuronidase, encoded by 766163.3.1700_56.peg.
- H2O + Nisoldipine (M5) Glucuronide -> D-glucuronate + H+ + Nisoldipine (M5) in the cytosol. Nisoldipine (M5) Glucuronide beta-glucuronidase, encoded by 766163.3.1700_56.peg.
- H2O + H+ + Norverapamil Glucuronide -> D-glucuronate + Norverapamil in the cytosol. Norverapamil Glucuronide beta-glucuronidase, encoded by 766163.3.1700_56.peg.
- Norverapamil [cytosol] -> Norverapamil [periplasm]. beta-glucuronidase reaction product export Norverapamil, periplasmatic, no gene assigned.
- 3 H+ [periplasm] + 3 NADPH [cytosol] + Nitrazepam, Benzalin, Neozepam [periplasm] <-> 7-Amino Nitrozepam [periplasm] + 2 H2O [periplasm] + 3 NADP+ [cytosol]. Nitrazepam Microbiota nitroreduction, periplasmatic, no gene assigned.
- N-Hydroxylated Phenacetin Glucuronide + H2O -> N-Hydroxylated Phenacetin + D-glucuronate in the cytosol. N-Hydroxylated Phenacetin Glucuronide beta-glucuronidase, encoded by 766163.3.1700_56.peg.
- H2O + O-Desmethylepigalantamine Glucuronide -> D-glucuronate + O-Desmethylepigalantamine in the cytosol. O-Desmethylepigalantamine Glucuronide beta-glucuronidase, encoded by 766163.3.1700_56.peg.
- H2O + O-Desmethylgalantamine Glucuronide -> D-glucuronate + O-Desmethylgalantamine in the cytosol. O-Desmethylgalantamine Glucuronide beta-glucuronidase, encoded by 766163.3.1700_56.peg.
- H2O + Etravarine Monohydroxylated Glucuronide (M7) -> D-glucuronate + H+ + Etravarine Monohydroxylated (M1, M2, M3) in the cytosol. Etravarine Monohydroxylated Glucuronide (M7) beta-glucuronidase, encoded by 766163.3.1700_56.peg.
- H2O + Phenobarbital O-Glucuronide -> D-glucuronate + P-Hydroxyphenobarbital in the cytosol. Phenobarbital O-Glucuronide beta-glucuronidase, encoded by 766163.3.1700_56.peg.
- H2O + 3-(3-Hydroxyphenyl)Propionate Glucuronide -> D-glucuronate + p-hydroxyphenylpropionic acid in the cytosol. 3-(3-Hydroxyphenyl)Propionate Glucuronide beta-glucuronidase, encoded by 766163.3.1700_56.peg.
- H2O + Phenacetin Glucuronide -> N-Hydroxylated Phenacetin + D-glucuronate in the cytosol. Phenacetin Glucuronide beta-glucuronidase, encoded by 766163.3.1700_56.peg.
- H2O + Probenecid Acyl Beta-D-Glucuronide -> D-glucuronate + H+ + Probenecid in the cytosol. Probenecid Acyl Beta-D-Glucuronide beta-glucuronidase, encoded by 766163.3.1700_56.peg.
- H2O + Prontosil Glucuronide -> D-glucuronate + Prontosil in the cytosol. Prontosil Glucuronide beta-glucuronidase, encoded by 766163.3.1700_56.peg.
- H2O + Propranolol Glucuronide -> D-glucuronate + Propranolol in the cytosol. Propranolol Glucuronide beta-glucuronidase, encoded by 766163.3.1700_56.peg.
- H2O + Paroxetine Mii Glucuronide -> D-glucuronate + H+ + Paroxetine Mii in the cytosol. Paroxetine Mii Glucuronide beta-glucuronidase, encoded by 766163.3.1700_56.peg.
- H2O + Paroxetine Mi Glucuronide -> D-glucuronate + H+ + Paroxetine Mi in the cytosol. Paroxetine Mi Glucuronide beta-glucuronidase, encoded by 766163.3.1700_56.peg.
- 2 H2O + pitavastatin-glucuronide -> 2 D-glucuronate + 2 H+ + pitavastatin in the cytosol. pitavastatin-glucuronide beta-glucuronidase, encoded by 766163.3.1700_56.peg.
- H2O + pravastatin glucuronide -> D-glucuronate + pravastatin in the cytosol. pravastatin glucuronide beta-glucuronidase, encoded by 766163.3.1700_56.peg.
- H2O + Lactam N-Glucuronide Of R406 -> D-glucuronate + H+ + R406 in the cytosol. Lactam N-Glucuronide Of R406 beta-glucuronidase, encoded by 766163.3.1700_56.peg.
- H2O + Glucuronide R529 -> D-glucuronate + H+ + R529 in the cytosol. Glucuronide R529 beta-glucuronidase, encoded by 766163.3.1700_56.peg.
- H2O + regorafenib-N-ß-glucuronide -> D-glucuronate + H+ + Regorafenib in the cytosol. Regorafenib-glucuronide beta-glucuronidase, encoded by 766163.3.1700_56.peg.
- H2O + Repaglinide Acyl-Beta-D-Glucuronide -> D-glucuronate + H+ + Repaglinide in the cytosol. Repaglinide Acyl-Beta-D-Glucuronide beta-glucuronidase, encoded by 766163.3.1700_56.peg.
- H2O + SKF 104557 Carbamyl Glucuronide -> CO2 + D-glucuronate + H+ + SKF 104557 (N-Despropyl Ropinirole) in the cytosol. SKF 104557 Carbamyl Glucuronide beta-glucuronidase, encoded by 766163.3.1700_56.peg.
- H2O + SKF 96990 Glucuronide -> D-glucuronate + SKF 96990 in the cytosol. SKF 96990 Glucuronide beta-glucuronidase, encoded by 766163.3.1700_56.peg.
- H2O + SKF 89124 Glucuronide -> D-glucuronate + Hydroxy Ropinirole in the cytosol. SKF 89124 Glucuronide beta-glucuronidase, encoded by 766163.3.1700_56.peg.
- 2 H2O + rosuvastatin-glucuronide -> 2 D-glucuronate + 2 H+ + rosuvastatin in the cytosol. rosuvastatin-glucuronide beta-glucuronidase, encoded by 766163.3.1700_56.peg.
- R-6-Hydroxywarfarin Glucuronate + H2O -> R-6-Hydroxywarfarin + D-glucuronate + 2 H+ in the cytosol. R-6-Hydroxywarfarin Glucuronate beta-glucuronidase, encoded by 766163.3.1700_56.peg.
- R-7-Hydroxy Warfarin Glucuronate + H2O -> R-7-Hydroxywarfarin + D-glucuronate + 2 H+ in the cytosol. R-7-Hydroxy Warfarin Glucuronate beta-glucuronidase, encoded by 766163.3.1700_56.peg.
- R-8-Hydroxywarfarin Glucuronate + H2O -> R-8-Hydroxywarfarin + D-glucuronate + 2 H+ in the cytosol. R-8-Hydroxywarfarin Glucuronate beta-glucuronidase, encoded by 766163.3.1700_56.peg.
- H2O + SCH 488128 -> Ezetimibe + D-glucuronate in the cytosol. SCH 488128 beta-glucuronidase, encoded by 766163.3.1700_56.peg.
- H2O + SCH 57871 Glucuronide -> D-glucuronate + SCH 57871 in the cytosol. SCH 57871 Glucuronide beta-glucuronidase, encoded by 766163.3.1700_56.peg.
- 2-Demethylmenaquinol 8 [cytosol] + selenate [periplasm] -> 2-Demethylmenaquinone 8 [cytosol] + H2O [periplasm] + selenite [periplasm]. Selenate reductase (2-demethylmenaquinone), periplasmatic, no gene assigned.
- Menaquinol 8 [cytosol] + selenate [periplasm] -> H2O [periplasm] + Menaquinone 8 [cytosol] + selenite [periplasm]. Selenate reductase (Menaquinol), periplasmatic, no gene assigned.
- H2O + Nw 1689 Acyl Glucuronide -> D-glucuronate + H+ + Nw 1689 (N-Dealkylated Safinamide) in the cytosol. Nw 1689 Acyl Glucuronide beta-glucuronidase, encoded by 766163.3.1700_56.peg.
- H2O + Sulfathiazole Glucuronide -> D-glucuronate + Sulfathiazole in the cytosol. Sulfathiazole Glucuronide beta-glucuronidase, encoded by 766163.3.1700_56.peg.
- H2O + simvastatin-acyl-glucuronide -> D-glucuronate + H+ + simvastatin dihydroxy acid form in the cytosol. simvastatin-acyl-glucuronide beta-glucuronidase, encoded by 766163.3.1700_56.peg.
- H2O + 2-Sulfamoylacetylphenol Glucuronide -> D-glucuronate + H+ + 2-Sulfamoylacetylphenol in the cytosol. 2-Sulfamoylacetylphenol Glucuronide beta-glucuronidase, encoded by 766163.3.1700_56.peg.
- H2O + SN38 glucuronide -> D-glucuronate + H+ + SN-38 in the cytosol. SN38 glucuronide beta-glucuronidase, encoded by 766163.3.1700_56.peg.
- H2O + Sulfinpyrazone Glucuronide -> D-glucuronate + Sulfinpyrazone in the cytosol. Sulfinpyrazone Glucuronide beta-glucuronidase, encoded by 766163.3.1700_56.peg.
- H2O + Sulfinpyrazone Sulfone Glucuronide -> D-glucuronate + Sulfinpyrazone Sulfone in the cytosol. Sulfinpyrazone Sulfone Glucuronide beta-glucuronidase, encoded by 766163.3.1700_56.peg.
- H2O + Sitagliptin M3 (Ether Glucuronide Conjugate Of A Hydroxylated Derivative) -> D-glucuronate + Sitagliptin in the cytosol. Sitagliptin M3 (Ether Glucuronide Conjugate Of A Hydroxylated Derivative) beta-glucuronidase, encoded by 766163.3.1700_56.peg.
- H2O + H+ + Sitagliptin M4 (N-Carbomyl Glucuronide Conjugate) -> CO2 + D-glucuronate + Sitagliptin in the cytosol. Sitagliptin M4 (N-Carbomyl Glucuronide Conjugate) beta-glucuronidase, encoded by 766163.3.1700_56.peg.
- S-4-Hydroxywarfarin Glucuronate + H2O -> S-4-Hydroxywarfarin + D-glucuronate + 2 H+ in the cytosol. S-4-Hydroxywarfarin Glucuronate beta-glucuronidase, encoded by 766163.3.1700_56.peg.
- S-6-Hydroxywarfarin Glucuronate + H2O -> S-6-Hydroxywarfarin + D-glucuronate + 2 H+ in the cytosol. S-6-Hydroxywarfarin Glucuronate beta-glucuronidase, encoded by 766163.3.1700_56.peg.
- H2O + N-(2-Methyl-3-Chlorophenyl)-Anthranilic Acid -> D-glucuronate + H+ + Tolfenamic Acid in the cytosol. N-(2-Methyl-3-Chlorophenyl)-Anthranilic Acid beta-glucuronidase, encoded by 766163.3.1700_56.peg.
- H2O + Troglitazone Glucuronide -> D-glucuronate + Troglitazone in the cytosol. Troglitazone Glucuronide beta-glucuronidase, encoded by 766163.3.1700_56.peg.
- 2 H+ [periplasm] + NADH [cytosol] + NADP+ [cytosol] -> 2 H+ [cytosol] + NAD+ [cytosol] + NADPH [cytosol]. NAD(P) transhydrogenase, periplasmatic (EC 1.6.1.1), no gene assigned.
- H2O + N-(2-Hydroxymethyl-3-Chlorophenyl)-Anthranilic Acid -> D-glucuronate + H+ + Tolfenamic Acid 2 in the cytosol. N-(2-Hydroxymethyl-3-Chlorophenyl)-Anthranilic Acid beta-glucuronidase, encoded by 766163.3.1700_56.peg.
- H2O + N-(2-Hydroxymethyl-3-Chloro-4-Hydroxyphenyl)-Anthranilic Acid -> D-glucuronate + H+ + Tolfenamic Acid 2A in the cytosol. N-(2-Hydroxymethyl-3-Chloro-4-Hydroxyphenyl)-Anthranilic Acid beta-glucuronidase, encoded by 766163.3.1700_56.peg.
- H2O + N-(2-Formyl-3-Chlorophenyl) Anthranilic Acid -> D-glucuronate + H+ + Tolfenamic Acid 3 in the cytosol. N-(2-Formyl-3-Chlorophenyl) Anthranilic Acid beta-glucuronidase, encoded by 766163.3.1700_56.peg.
- H2O + Tolfenamic Acid M4A -> D-glucuronate + H+ + Tolfenamic Acid 1A in the cytosol. Tolfenamic Acid M4A beta-glucuronidase, encoded by 766163.3.1700_56.peg.
- H2O + N-(2-Methyl-3- Chloro-4-Hydroxyphenyl)-Anthranilic Acid -> D-glucuronate + H+ + Tolfenamic Acid 1A in the cytosol. N-(2-Methyl-3- Chloro-4-Hydroxyphenyl)-Anthranilic Acid beta-glucuronidase, encoded by 766163.3.1700_56.peg.
- H2O + Tolfenamic Acid M5A -> D-glucuronate + Tolfenamic Acid 1B in the cytosol. Tolfenamic Acid M5A beta-glucuronidase, encoded by 766163.3.1700_56.peg.
- H2O + Tolfenamic Acid M5B -> D-glucuronate + N-(2-Methyl-3-Chloro-5-Hydroxyphenyl)-Anthranilic Acid in the cytosol. Tolfenamic Acid M5B beta-glucuronidase, encoded by 766163.3.1700_56.peg.
- H2O + N-(2-Methyl-3-Chloro-5-Hydroxyphenyl)-Anthranilic Acid -> D-glucuronate + H+ + Tolfenamic Acid 1B in the cytosol. N-(2-Methyl-3-Chloro-5-Hydroxyphenyl)-Anthranilic Acid beta-glucuronidase, encoded by 766163.3.1700_56.peg.
- H2O + N-(2-Carboxy-3-Chlorophenyl)-Anthranilic Acid -> D-glucuronate + H+ + Tolfenamic Acid 4 in the cytosol. N-(2-Carboxy-3-Chlorophenyl)-Anthranilic Acid beta-glucuronidase, encoded by 766163.3.1700_56.peg.
- H2O + N-(2-Methyl-3-Chloro-4-Metoxyphenyl)-Anthranilic Acid -> D-glucuronate + H+ + Tolfenamic Acid 1X in the cytosol. N-(2-Methyl-3-Chloro-4-Metoxyphenyl)-Anthranilic Acid beta-glucuronidase, encoded by 766163.3.1700_56.peg.
- H2O + Telmisartan Glucuronide -> D-glucuronate + H+ + Telmisartan in the cytosol. Telmisartan Glucuronide beta-glucuronidase, encoded by 766163.3.1700_56.peg.
- H2O + Tolcapone N-Acetyl Amino Glucuronide -> D-glucuronate + Tolcapone N-Acetyl Amino Metabolite in the cytosol. Tolcapone N-Acetyl Amino Glucuronide beta-glucuronidase, encoded by 766163.3.1700_56.peg.
- H2O + Tolcapone Amine Glucuronide -> D-glucuronate + Tolcapone Amine Derivative in the cytosol. Tolcapone Amine Glucuronide beta-glucuronidase, encoded by 766163.3.1700_56.peg.
- H2O + Tolcapone 3-Beta-D-Glucuronide -> D-glucuronate + Tolcapone in the cytosol. Tolcapone 3-Beta-D-Glucuronide beta-glucuronidase, encoded by 766163.3.1700_56.peg.
- H2O + Tempol 1-O-Glucuronide And 4-O-Glucoside -> D-glucuronate + H+ + Tempol 4-O-Glucoside in the cytosol. Tempol 1-O-Glucuronide And 4-O-Glucoside beta-glucuronidase, encoded by 766163.3.1700_56.peg.
- H2O + Tempol 4-O-Glucuronide -> D-glucuronate + H+ + Tempol Hydroxylamine in the cytosol. Tempol 4-O-Glucuronide beta-glucuronidase, encoded by 766163.3.1700_56.peg.
- H2O + thiomethyl-sulphoxide-acetaminophen-glucuronide -> D-glucuronate + thiomethyl-sulphoxide-conjugate-acetaminophen in the cytosol. thiomethyl-sulphoxide-acetaminophen-glucuronide beta-glucuronidase, encoded by 766163.3.1700_56.peg.
- 2 S-Adenosyl-L-homocysteine + Eltrombopag M3 (Glucuronide Conjugate) + 4 H+ + 2 NADH -> 2 S-Adenosyl-L-methionine + D-glucuronate + 2 NAD+ + Sb-611855 (Intermediate Of M3) in the cytosol. Eltrombopag M3 (Glucuronide Conjugate) beta-glucuronidase, encoded by 766163.3.1700_56.peg.
- S-Adenosyl-L-methionine + glucuronide-conjugate of 3-methoxy-acetaminophen + H2O -> 3-methoxy-acetaminophen + S-Adenosyl-L-homocysteine + D-glucuronate + H+ in the cytosol. glucuronide-conjugate of 3-methoxy-acetaminophen beta-glucuronidase, encoded by 766163.3.1700_56.peg.

Subsystem: Drug metabolism